SRR9274623.asm1 (Gibbons-Lab/2021_microbiome_course_data): Fatty acid activation
Organism: an organism or community that the file does not name
7 reactions and 5 genes.
The model file names no subsystems; reactions are grouped by the subsystem or pathway that their identifiers have in BiGG, VMH, KEGG or MetaCyc, so a group may be only a fragment of its pathway.

reaction | equation | compartment | EC | gene rule | PMID
Fatty acid  CoA ligase  hexadecanoate | ATP + CoA + Hexadecanoate (n-C16:0) → AMP + Palmitoyl-CoA (n-C16:0CoA) + Diphosphate | cytosol | 6.2.1.3 | k141_11_21 or k141_13_127 or k141_13_179 or k141_13_184 | -
Fatty acid  CoA ligase  hexadecenoate | ATP + CoA + Hexadecenoate (n-C16:1) → AMP + Hexadecenoyl-CoA (n-C16:1CoA) + Diphosphate | cytosol | - | k141_11_21 or k141_13_127 or k141_13_179 or k141_13_184 | -
Fatty acid  CoA ligase  octadecanoate | ATP + CoA + Octadecanoate (n-C18:0) → AMP + Diphosphate + Stearoyl-CoA (n-C18:0CoA) | cytosol | 6.2.1.3 | k141_11_21 or k141_13_127 or k141_13_179 or k141_13_184 | -
Fatty acid  CoA ligase  octadecenoate | ATP + CoA + Octadecenoate (n-C18:1) → AMP + Octadecenoyl-CoA (n-C18:1CoA) + Diphosphate | cytosol | - | k141_11_21 or k141_13_127 or k141_13_179 or k141_13_184 or k141_14_265 | -
Fatty-acid--CoA ligase | ATP + CoA + Vaccenic acid → AMP + Diphosphate + Vaccenyl coenzyme A | cytosol | - | k141_11_21 or k141_13_179 | -
Linoleic acid:CoA ligase (AMP-forming) | ATP + CoA + Linoleic acid (all cis C18:2) n-6 → AMP + Linoleic coenzyme A + Diphosphate | cytosol | 6.2.1.3 | k141_11_21 or k141_13_127 or k141_13_179 or k141_13_184 | -
Fatty-acid--CoA ligase (octanoate) | ATP + CoA + Octanoate (n-C8:0) → AMP + Octanoyl-CoA (n-C8:0CoA) + Diphosphate | cytosol | 6.2.1.3 | k141_11_21 or k141_13_127 or k141_13_179 or k141_13_184 | -

Genes: k141_11_21, k141_13_127, k141_13_179, k141_13_184, k141_14_265